One subsystem of 1977873.0 (lanl/friendlyNets), a genome-scale metabolic model of Acinetobacter sp. ANC 3813: 4 reactions and 5 genes.
The model file names no subsystems; reactions are grouped by the subsystem or pathway that their identifiers have in BiGG, VMH, KEGG or MetaCyc, so a group may be only a fragment of its pathway.

1. UTP:alpha-D-glucose-1-phosphate uridylyltransferase, EC 2.7.7.9
   UTP + Glucose-1-phosphate -> PPi + UDP-glucose  (cytosol)
   Genes: WP_086213925.1

2. UDP-glucose:NAD+ 6-oxidoreductase, EC 1.1.1.22
   H2O + 2 NAD + UDP-glucose <-> UDPglucuronate + 2 NADH + 3 H+  (cytosol)
   Genes: WP_086213924.1 or WP_086213934.1

3. D-Xylonate hydro-lyase, EC 4.2.1.82
   D-Xylonate -> 2-Dehydro-3-deoxy-D-xylonate + H2O  (cytosol)
   Genes: WP_086213471.1

4. 2,5-dioxopentanoate:NADP+ 5-oxidoreductase, EC 1.2.1.26, 1.2.1.3
   2,5-Dioxopentanoate + H2O + NADP -> NADPH + 2-Oxoglutarate + 2 H+  (cytosol)
   Genes: WP_086213475.1

Genes: WP_086213924.1, WP_086213934.1, WP_086213925.1, WP_086213471.1, WP_086213475.1

Subsystem: Pentose and glucuronate interconversions